Starch and sucrose metabolism in Acidianus hospitalis (strain W1)
Subsystem of Path2Models BMID000000141911, a genome-scale metabolic model of Acidianus hospitalis (strain W1). It holds 9 reactions and 10 genes.
The model assigns no subsystems; reactions are grouped by the KEGG pathway of their KEGG reaction, so a group may be only a fragment of its pathway. Arrows are two-way because the pipeline did not curate directions.

reaction | equation | compartment | EC | gene rule | PMID
alpha-D-Glucose 6-phosphate ketol-isomerase | beta-D-fructofuranose 6-phosphate(2-) ⇌ alpha-D-glucose 6-phosphate(2-) | intracellular | 5.3.1.9 | AHOS_RS02480 [Ahos_0490] | -
alpha-D-Glucose 1-phosphate 1,6-phosphomutase | alpha-D-glucose 6-phosphate(2-) ⇌ alpha-D-glucose 1-phosphate(2-) | intracellular | 5.4.2.10, 5.4.2.2, 5.4.2.5, 5.4.2.6, 5.4.2.8 | glmM [Ahos_0595] or MetaCyc_GHY6_603_MONOMER | -
sucrose alpha-glucohydrolase | sucrose + H2O ⇌ beta-D-fructofuranose + alpha-D-glucose | intracellular | 3.2.1.20, 3.2.1.21, 3.2.1.22, 3.2.1.26, 3.2.1.48 | malA [Ahos_0333] | -
maltose glucohydrolase | maltose + H2O ⇌ 2 alpha-D-glucose | intracellular | 3.2.1.20 | malA [Ahos_0333] | -
R09995 | alpha,alpha-trehalose ⇌ starch | intracellular | - | treY [Ahos_1027] or glgX [Ahos_1028] or treZ [Ahos_1029] | -
ADP-glucose: D-glucose 1-alpha-D-glucosyltransferase | H(+) + alpha,alpha-trehalose + ADP ⇌ D-glucopyranose + ADP-D-glucose | intracellular | 2.4.1.245 | AHOS_RS00155 [Ahos_0030] | -
ADP-glucose:1,4-alpha-D-glucan 4-alpha-D-glucosyltransferase | linear maltodextrin + ADP ⇌ ADP-D-glucose + linear maltodextrin | intracellular | 2.4.1.21 | AHOS_RS11735 [Ahos_2270] | -
1,4-alpha-D-Glucan:1,4-alpha-D-glucan 4-alpha-D-glycosyltransferase | maltose ⇌ D-glucopyranose + linear maltodextrin | intracellular | 2.4.1.25 | malA [Ahos_0333] | -
UDP-glucose:glycogen 4-alpha-D-glucosyltransferase | UDP + Cellulose ⇌ UDP-D-glucose(2-) + Cellulose | intracellular | 2.4.1.12 | AHOS_RS00625 [Ahos_0123] | -

Genes: AHOS_RS02480, glmM, MetaCyc_GHY6_603_MONOMER, malA, AHOS_RS00625, AHOS_RS11735, treY, glgX, treZ, AHOS_RS00155